A KEGG organism pathway
Organism: Rickettsia slovaca D-CWPP (Prokaryotes > Bacteria > Alphaproteobacteria > Rickettsia)
Projected from a reference pathway through KEGG orthologs, so not all of it need apply to this organism.

Reaction sequence 1:
1) (S)-Malate <=> Pyruvate + CO2. (S)-Malate + NADP+ <=> Pyruvate + CO2 + NADPH + H+ (R00216, EC 1.1.1.40). Catalysed by malate dehydrogenase (oxaloacetate-decarboxylating)(NADP+): MC3_02900.
2) Pyruvate <=> Phosphoenolpyruvate. ATP + Pyruvate + Orthophosphate <=> AMP + Phosphoenolpyruvate + Diphosphate (R00206, EC 2.7.9.1). Catalysed by pyruvate, orthophosphate dikinase: MC3_03810.

Reaction sequence 2 (genes listed for only part of it):
1) Acetyl-CoA <=> Pyruvate. Reaction R01196 or R10866. No gene is listed for this step.
2) Pyruvate <=> Phosphoenolpyruvate. Reaction R00206 (MC3_03810), as in step 2 of reaction sequence 1.
3) Phosphoenolpyruvate <=> Oxaloacetate. Reaction R00345. No gene is listed for this step.
4) Oxaloacetate <=> (S)-Malate. (S)-Malate + NAD+ <=> Oxaloacetate + NADH + H+ (R00342, EC 1.1.1.37). Catalysed by malate dehydrogenase: MC3_02965.
5) (S)-Malate <=> Fumarate. (S)-Malate <=> Fumarate + H2O (R01082, EC 4.2.1.2). Catalysed by fumarate hydratase, class II: fumC (MC3_05635).
6) Fumarate <=> Succinate. Quinone + Succinate <=> Hydroquinone + Fumarate (R02164, EC 1.3.5.1). Catalysed by succinate dehydrogenase flavoprotein subunit: sdhA (MC3_00990); succinate dehydrogenase iron-sulfur subunit: sdhB (MC3_00420); succinate dehydrogenase cytochrome b subunit: MC3_00975; succinate dehydrogenase membrane anchor subunit: MC3_00985.
7) Succinate <=> Succinyl-CoA. ATP + Succinate + CoA <=> ADP + Orthophosphate + Succinyl-CoA (R00405, EC 6.2.1.5). Catalysed by succinyl-CoA synthetase alpha subunit: MC3_03370; succinyl-CoA synthetase beta subunit: sucC (MC3_03375).
8) Succinyl-CoA <=> 2-Oxoglutarate. Reaction R01197. No gene is listed for this step.
9) 2-Oxoglutarate <=> Isocitrate. Isocitrate + NADP+ <=> 2-Oxoglutarate + CO2 + NADPH + H+ (R00267, EC 1.1.1.42). Catalysed by isocitrate dehydrogenase: MC3_02020.
10) Isocitrate <=> cis-Aconitate. Isocitrate <=> cis-Aconitate + H2O (R01900, EC 4.2.1.3). Catalysed by aconitate hydratase A / 2-methylisocitrate dehydratase: MC3_06830.
11) cis-Aconitate <=> Citrate. Citrate <=> cis-Aconitate + H2O (R01325, EC 4.2.1.3). Catalysed by aconitate hydratase A / 2-methylisocitrate dehydratase: MC3_06830.
12) Citrate <=> (3S)-Citryl-CoA. Reaction R01322. No gene is listed for this step.
13) (3S)-Citryl-CoA <=> Oxaloacetate + Acetyl-CoA. Reaction R00354. No gene is listed for this step.

Further reactions:
* Propanoyl-CoA <=> (S)-Methylmalonyl-CoA. ATP + Propanoyl-CoA + HCO3- <=> ADP + Orthophosphate + (S)-Methylmalonyl-CoA (R01859, EC 6.4.1.3). Catalysed by propionyl-CoA carboxylase alpha subunit: MC3_05325; propionyl-CoA carboxylase beta subunit: MC3_05330.
* Acetoacetyl-CoA <=> Acetyl-CoA. 2 Acetyl-CoA <=> CoA + Acetoacetyl-CoA (R00238, EC 2.3.1.9). Catalysed by acetyl-CoA C-acetyltransferase: MC3_06360.
* Oxaloacetate + Acetyl-CoA <=> Citrate. Citrate + CoA <=> Acetyl-CoA + H2O + Oxaloacetate (R00351, EC 2.3.3.1). Catalysed by citrate synthase: gltA (MC3_07245).
* Isocitrate <=> Oxalosuccinate. Isocitrate + NADP+ <=> Oxalosuccinate + NADPH + H+ (R01899, EC 1.1.1.42). Catalysed by isocitrate dehydrogenase: MC3_02020.
* Oxalosuccinate <=> 2-Oxoglutarate. Oxalosuccinate <=> 2-Oxoglutarate + CO2 (R00268, EC 1.1.1.42). Catalysed by isocitrate dehydrogenase: MC3_02020.
* D-Ribose 5-phosphate <=> D-Ribulose 5-phosphate (R01056, EC 5.3.1.6). Catalysed by ribose 5-phosphate isomerase B: MC3_02305.
* Glycine <=> L-Serine. 5,10-Methylenetetrahydrofolate + Glycine + H2O <=> Tetrahydrofolate + L-Serine (R00945, EC 2.1.2.1). Catalysed by glycine hydroxymethyltransferase: glyA (MC3_06425).
* 10-Formyltetrahydrofolate <=> 5,10-Methenyltetrahydrofolate. 5,10-Methenyltetrahydrofolate + H2O <=> 10-Formyltetrahydrofolate + H+ (R01655, EC 3.5.4.9). Catalysed by methylenetetrahydrofolate dehydrogenase (NADP+) / methenyltetrahydrofolate cyclohydrolase: MC3_03575.
* 5,10-Methenyltetrahydrofolate <=> 5,10-Methylenetetrahydrofolate. 5,10-Methylenetetrahydrofolate + NADP+ <=> 5,10-Methenyltetrahydrofolate + NADPH (R01220, EC 1.5.1.5). Catalysed by methylenetetrahydrofolate dehydrogenase (NADP+) / methenyltetrahydrofolate cyclohydrolase: MC3_03575.
* (2R)-3-Sulfolactate <=> 3-Sulfopyruvate. (2R)-3-Sulfolactate + NAD+ <=> 3-Sulfopyruvate + NADH + H+ (R07136, EC 1.1.1.37). Catalysed by malate dehydrogenase: MC3_02965.
* L-Aspartate <=> 4-Phospho-L-aspartate. ATP + L-Aspartate <=> ADP + 4-Phospho-L-aspartate (R00480, EC 2.7.2.4). Catalysed by aspartate kinase: MC3_06500.
* 4-Phospho-L-aspartate <=> L-Aspartate 4-semialdehyde. L-Aspartate 4-semialdehyde + Orthophosphate + NADP+ <=> 4-Phospho-L-aspartate + NADPH + H+ (R02291, EC 1.2.1.11). Catalysed by aspartate-semialdehyde dehydrogenase: MC3_02440.
* (Z)-But-2-ene-1,2,3-tricarboxylate <=> (2S,3R)-3-Hydroxybutane-1,2,3-tricarboxylate. (2S,3R)-3-Hydroxybutane-1,2,3-tricarboxylate <=> (Z)-But-2-ene-1,2,3-tricarboxylate + H2O (R04425, EC 4.2.1.99). Catalysed by aconitate hydratase A / 2-methylisocitrate dehydratase: MC3_06830.
* Pyruvate <=> Acetyl-CoA. Pyruvate + CoA + NAD+ <=> Acetyl-CoA + CO2 + NADH + H+ (R00209, EC 1.2.1.104). Catalysed by pyruvate dehydrogenase E1 component subunit alpha: MC3_01985; pyruvate dehydrogenase E1 component subunit beta: MC3_01990; dihydrolipoyl dehydrogenase: MC3_04300, MC3_06860; pyruvate dehydrogenase E2 component (dihydrolipoyllysine-residue acetyltransferase): MC3_03910.
* L-Glutamate <=> 2-Oxoglutarate. L-Glutamate + NAD+ + H2O <=> 2-Oxoglutarate + Ammonia + NADH + H+ (R00243, EC 1.4.1.2). Catalysed by glutamate dehydrogenase: MC3_06545.
* 2-Oxoglutarate <=> Succinyl-CoA. 2-Oxoglutarate + CoA + NAD+ <=> Succinyl-CoA + CO2 + NADH + H+ (R08549, EC 1.2.1.105). Catalysed by 2-oxoglutarate dehydrogenase E1 component: sucA (MC3_01325); dihydrolipoyl dehydrogenase: MC3_04300, MC3_06860; 2-oxoglutarate dehydrogenase E2 component (dihydrolipoamide succinyltransferase): MC3_01320.
* L-Glutamate <=> L-Glutamyl-tRNA(Glu). tRNA(Glu) + L-Glutamate + ATP <=> L-Glutamyl-tRNA(Glu) + Diphosphate + AMP (R05578, EC 6.1.1.17). Catalysed by glutamyl-tRNA synthetase: MC3_02550, gltX (MC3_05365).
* 5-Aminolevulinate <=> Porphobilinogen. 2 5-Aminolevulinate <=> Porphobilinogen + 2 H2O (R00036, EC 4.2.1.24). Catalysed by porphobilinogen synthase: MC3_04445.
* Porphobilinogen <=> Hydroxymethylbilane. 4 Porphobilinogen + H2O <=> Hydroxymethylbilane + 4 Ammonia (R00084, EC 2.5.1.61). Catalysed by hydroxymethylbilane synthase: hemC (MC3_04240).
* L-Serine <=> 5,10-Methylenetetrahydromethanopterin. L-Serine + 5,6,7,8-Tetrahydromethanopterin <=> 5,10-Methylenetetrahydromethanopterin + Glycine + H2O (R09099, EC 2.1.2.1). Catalysed by glycine hydroxymethyltransferase: glyA.
* 4-Hydroxybenzoate <=> Phenol. 4-Hydroxybenzoate <=> Phenol + CO2 (R01238, EC 4.1.1.61). Catalysed by flavin prenyltransferase: MC3_04460.
* L-Aspartate 4-semialdehyde <=> (2S,4S)-4-Hydroxy-2,3,4,5-tetrahydrodipicolinate. L-Aspartate 4-semialdehyde + Pyruvate <=> (2S,4S)-4-Hydroxy-2,3,4,5-tetrahydrodipicolinate + H2O (R10147, EC 4.3.3.7). Catalysed by 4-hydroxy-tetrahydrodipicolinate synthase: MC3_03355.
* Ammonia <=> L-Glutamine. ATP + L-Glutamate + Ammonia <=> ADP + Orthophosphate + L-Glutamine (R00253, EC 6.3.1.2). Catalysed by glutamine synthetase: MC3_03765.
* 3'-Phosphoadenylyl sulfate <=> Adenylyl sulfate. 3'-Phosphoadenylyl sulfate + H2O <=> Adenylyl sulfate + Orthophosphate (R00508, EC 3.1.3.7). Catalysed by 3'(2'), 5'-bisphosphate nucleotidase: MC3_02295.
* UDP-glucose <=> UDP-glucuronate. UDP-glucose + H2O + 2 NAD+ <=> UDP-glucuronate + 2 NADH + 2 H+ (R00286, EC 1.1.1.22). Catalysed by UDPglucose 6-dehydrogenase: MC3_06725.
* N-Succinyl-LL-2,6-diaminoheptanedioate <=> LL-2,6-Diaminoheptanedioate. N-Succinyl-LL-2,6-diaminoheptanedioate + H2O <=> Succinate + LL-2,6-Diaminoheptanedioate (R02734, EC 3.5.1.18). Catalysed by succinyl-diaminopimelate desuccinylase: MC3_07480.
* LL-2,6-Diaminoheptanedioate <=> meso-2,6-Diaminoheptanedioate (R02735, EC 5.1.1.7). Catalysed by diaminopimelate epimerase: dapF (MC3_03260).
* D-Allose 6-phosphate <=> D-Allulose 6-phosphate (R09030, EC 5.3.1.6). Catalysed by ribose 5-phosphate isomerase B: MC3_02305.
* 2,3,4,5-Tetrahydrodipicolinate <=> (2S,4S)-4-Hydroxy-2,3,4,5-tetrahydrodipicolinate. 2,3,4,5-Tetrahydrodipicolinate + NAD+ + H2O <=> (2S,4S)-4-Hydroxy-2,3,4,5-tetrahydrodipicolinate + NADH + H+ (R04198, EC 1.17.1.8). Catalysed by 4-hydroxy-tetrahydrodipicolinate reductase: MC3_01090.
* 2,3,4,5-Tetrahydrodipicolinate <=> (2S,4S)-4-Hydroxy-2,3,4,5-tetrahydrodipicolinate. 2,3,4,5-Tetrahydrodipicolinate + NADP+ + H2O <=> (2S,4S)-4-Hydroxy-2,3,4,5-tetrahydrodipicolinate + NADPH + H+ (R04199, EC 1.17.1.8). Catalysed by 4-hydroxy-tetrahydrodipicolinate reductase: MC3_01090.
* 2,3,4,5-Tetrahydrodipicolinate <=> N-Succinyl-2-L-amino-6-oxoheptanedioate. Succinyl-CoA + 2,3,4,5-Tetrahydrodipicolinate + H2O <=> CoA + N-Succinyl-2-L-amino-6-oxoheptanedioate (R04365, EC 2.3.1.117). Catalysed by 2,3,4,5-tetrahydropyridine-2,6-dicarboxylate N-succinyltransferase: dapD (MC3_01410).

Other genes on the map:
* MC3_01495: Ferredoxin [K04755]

The pathway described above: Microbial metabolism in diverse environments - Rickettsia slovaca D-CWPP
KEGG pathway rsw01120
Class: Pathway map

Modules complete in this genome:
* CAM (Crassulacean acid metabolism), light (M00169)
